One subsystem of Path2Models BMID000000141740, a genome-scale metabolic model of Catenulispora acidiphila (strain DSM 44928 / NRRL B-24433 / NBRC 102108 / JCM 14897): 7 reactions and 12 genes.
The model assigns no subsystems; reactions are grouped by the KEGG pathway of their KEGG reaction, so a group may be only a fragment of its pathway. Arrows are two-way because the pipeline did not curate directions.

1. 3-methylcrotonyl-CoA:acetyl-CoA C-acyltransferase, EC 2.3.1.16
   CoA + 5-methyl-3-oxo-4-hexenoyl-CoA <=> acetyl-CoA(4-) + 3-methylbut-2-enoyl-CoA  (intracellular)
   Genes: Caci_6777
   KEGG R08095

2. 7-methyl-3-oxo-6-octenoyl-CoA:acetyl-CoA C-acyltransferase, EC 2.3.1.-, 2.3.1.16
   CoA + 7-methyl-3-oxooct-6-enoyl-CoA OK <=> acetyl-CoA(4-) + 5-methylhex-4-enoyl-CoA  (intracellular)
   Genes: Caci_6777
   KEGG R08091

3. R08092, EC 1.3.99.-
   FADH2 + (2E)-5-methylhexa-2,4-dienoyl-CoA <=> 5-methylhex-4-enoyl-CoA + FAD  (intracellular)
   Genes: Caci_1365 or Caci_2176 or Caci_2226 or Caci_8827
   KEGG R08092

4. 3-hydroxy-5-methylhex-4-enoyl-CoA:NAD+ oxidoreductase, EC 1.1.1.35
   H(+) + NADH(2-) + 5-methyl-3-oxo-4-hexenoyl-CoA <=> 3-hydroxy-5-methylhex-4-enoyl-CoA + NAD(+)  (intracellular)
   Genes: Caci_5261
   KEGG R08094

5. 3-hydroxy-5-methylhex-4-enoyl-CoA hydro-lyase, EC 4.2.1.-, 4.2.1.17
   H2O + (2E)-5-methylhexa-2,4-dienoyl-CoA <=> 3-hydroxy-5-methylhex-4-enoyl-CoA  (intracellular)
   Genes: Caci_1381 or Caci_4435 or Caci_5261 or Caci_5303 or Caci_6186
   KEGG R08093

6. R08097, EC 2.8.3.-
   H2O + cis-geranoyl-CoA(4-) <=> H(+) + CoA + geranate  (intracellular)
   Genes: Caci_1380
   KEGG R08097

7. 3-hydroxy-3-(4-methylpent-3-en-1-yl)glutaryl-CoA acetate-lyase (7-methyl-3-oxooct-6-enoyl-CoA-forming), EC 4.1.3.26, 4.1.3.4
   4 H(+) + acetate + 7-methyl-3-oxooct-6-enoyl-CoA OK <=> 4 H(+) + 3-hydroxy-3-(4-methylpent-3-en-1-yl)glutaryl-CoA(5-)  (intracellular)
   Genes: Caci_0816
   KEGG R08090

Subsystem: Geraniol degradation